A KEGG organism pathway
Organism: Devosia sp. MC521 (Prokaryotes > Bacteria > Alphaproteobacteria > Devosia)
The steps and any description are KEGG's general ones. This genome's genes are matched to them by orthology.

Genes
* H4N61_05390: formylglycine-generating enzyme family protein [K13444; EC 1.8.3.7]
* H4N61_08060: alpha-L-fucosidase [K01206; EC 3.2.1.51]
* H4N61_04000: glycoside hydrolase family 2 protein [K01192; EC 3.2.1.25]

The pathway described above: Lysosome - Devosia sp. MC521
KEGG pathway devo04142
Class: Cellular Processes > Transport and catabolism
